AGORA2 Cutibacterium acnes HL007PA1: Tryptophan metabolism
Organism: Cutibacterium acnes HL007PA1
10 reactions and 13 genes.

reaction | equation | compartment | EC | gene rule | PMID
2-Aminomuconate Reductase | 2-aminomuconate(2-) + H2O + H+ + NADPH -> 2-oxoadipate(2-) + NADP+ + Ammonium | cytosol | 1.5.1.- | WP_002520333.1 | -
5-(2-Formylethyl)-4,6-dihydroxypicolinate: NADP+ Oxidoreductase | 5-(beta-Formylethyl)-4,6-dihydroxypicolinate + H2O + NADP+ <-> 5-(beta-Carboxyethyl)-4,6-dihydroxypicolinate + 2 H+ + NADPH | cytosol | - | HMPREF9616_RS09140 or WP_011183651.1 | -
5-(2-Formylethyl)-4,6-dihydroxypicolinate: NAD+ Oxidoreductase | 5-(beta-Formylethyl)-4,6-dihydroxypicolinate + H2O + NAD+ <-> 5-(beta-Carboxyethyl)-4,6-dihydroxypicolinate + 2 H+ + NADH | cytosol | - | HMPREF9616_RS09140 or WP_011183651.1 | -
Catalase | 2 3-hydroxyanthranilate + 4 O2 -> Cinnavalininate + 2 Hydrogen peroxide + 4 H+ + 2 superoxide | cytosol | 1.11.1.6 | HMPREF9616_RS10330 or WP_002519857.1 | -
phosphoribosylanthranilate isomerase | N-(5-Phospho-D-ribosyl)anthranilate <-> 1-(2-Carboxyphenylamino)-1-deoxy-D-ribulose 5-phosphate | cytosol | 5.3.1.24 | 765118.3.2008_7.peg | -
indole-3-glycerol-phosphate synthase | 1-(2-Carboxyphenylamino)-1-deoxy-D-ribulose 5-phosphate + H+ -> C-(3-Indolyl)-glycerol 3-phosphate + CO2 + H2O | cytosol | 4.1.1.48 | 765118.3.1982_9.peg | -
tryptophan synthase (indoleglycerol phosphate) | C-(3-Indolyl)-glycerol 3-phosphate + L-serine -> Glyceraldehyde 3-phosphate + H2O + L-tryptophan | cytosol | 4.2.1.20 | 765118.3.1983_11.peg or 765118.3.1984_10.peg | -
(1S,2R)-1-C-(indol-3-yl)glycerol 3-phosphate | C-(3-Indolyl)-glycerol 3-phosphate <-> Glyceraldehyde 3-phosphate + Indole | cytosol | 4.2.1.20 | (HMPREF9616_RS02225 and HMPREF9616_RS02230) or HMPREF9616_RS09215 | -
tryptophan synthase (indole) | Indole + L-serine -> H2O + L-tryptophan | cytosol | 4.2.1.122, 4.2.1.20 | (HMPREF9616_RS02230 and HMPREF9616_RS02225) or HMPREF9616_RS09215 | -
Tryptophanase (L-tryptophan) irreversible | H2O + L-tryptophan -> Indole + Ammonium + Pyruvate | cytosol | - | HMPREF9616_RS02555 | -